# Cardiolipin Biosynthesis CL(12:0/a-13:0/20:0/a-25:0) (SMP0266189)

Organism: Mus musculus
Category: Metabolite Pathway / Metabolic

## Summary
Cardiolipin (CL) is an important component of the inner mitochondrial membrane where it constitutes about 20% of the total lipid composition. It is essential for the optimal function of numerous enzymes that are involved in mitochondrial energy metabolism (Wikipedia). Cardiolipin biosynthesis occurs mainly in the mitochondria, but there also exists an alternative synthesis route for CDP-diacylglycerol that takes place in the endoplasmic reticulum. This second route may supplement this pathway. All membrane-localized enzymes are coloured dark green in the image. First, dihydroxyacetone phosphate (or glycerone phosphate) from glycolysis is used by the cytosolic enzyme glycerol-3-phosphate dehydrogenase [NAD(+)] to synthesize sn-glycerol 3-phosphate. Second, the mitochondrial outer membrane enzyme glycerol-3-phosphate acyltransferase esterifies an acyl-group to the sn-1 position of sn-glycerol 3-phosphate to form 1-acyl-sn-glycerol 3-phosphate (lysophosphatidic acid or LPA). Third, the enzyme 1-acyl-sn-glycerol-3-phosphate acyltransferase converts LPA into phosphatidic acid (PA or 1,2-diacyl-sn-glycerol 3-phosphate) by esterifying an acyl-group to the sn-2 position of the glycerol backbone. PA is then transferred to the inner mitochondrial membrane to continue cardiolipin synthesis. Fourth, magnesium-dependent phosphatidate cytidylyltransferase catalyzes the conversion of PA into CDP-diacylglycerol. Fifth, CDP-diacylglycerol--glycerol-3-phosphate 3-phosphatidyltransferase synthesizes phosphatidylglycerophosphate (PGP). Sixth, phosphatidylglycerophosphatase and protein-tyrosine phosphatase dephosphorylates PGP to form phosphatidylglycerol (PG). Last, cardiolipin synthase catalyzes the synthesis of cardiolipin by transferring a phosphatidyl group from a second CDP-diacylglycerol to PG. It requires a divalent metal cation cofactor.

## References
PMID 3027100, PMID 3755721, PMID 3015943, PMID 1721057, PMID 16682971, PMID 16141072